# Microbial metabolism in diverse environments - Methanolobus sp. ZRKC1
KEGG pathway mezk01120
Organism: Methanolobus sp. ZRKC1
Derived from the reference map by orthology, which does not show that the pathway is active here.
Only part of this genome's gene assignments is listed here.
Class: Pathway map

## Reactions
D-Glyceraldehyde 3-phosphate <=> Glycerone phosphate (R01015, EC 5.3.1.1). Catalysed by triosephosphate isomerase (TIM): tpiA (V7O59_07525).
Formylmethanofuran <=> 5-Formyl-5,6,7,8-tetrahydromethanopterin. Formylmethanofuran + 5,6,7,8-Tetrahydromethanopterin <=> Methanofuran + 5-Formyl-5,6,7,8-tetrahydromethanopterin (R03390, EC 2.3.1.101). Catalysed by formylmethanofuran--tetrahydromethanopterin N-formyltransferase: fhcD (V7O59_05995).
5,10-Methylenetetrahydromethanopterin <=> 5-Methyl-5,6,7,8-tetrahydromethanopterin. 5,10-Methylenetetrahydromethanopterin + Reduced coenzyme F420 <=> 5-Methyl-5,6,7,8-tetrahydromethanopterin + Coenzyme F420 (R04464, EC 1.5.98.2). Catalysed by 5,10-methylenetetrahydromethanopterin reductase: mer (V7O59_04260).
5-Methyl-5,6,7,8-tetrahydromethanopterin + Coenzyme M => 2-(Methylthio)ethanesulfonate. 5-Methyl-5,6,7,8-tetrahydromethanopterin + Coenzyme M + 2 Sodium cation(side 1) <=> 5,6,7,8-Tetrahydromethanopterin + 2-(Methylthio)ethanesulfonate + 2 Sodium cation(side 2) (R04347, EC 7.2.1.4). Catalysed by tetrahydromethanopterin S-methyltransferase subunit A: mtrA (V7O59_03465); tetrahydromethanopterin S-methyltransferase subunit C: mtrC (V7O59_03455); tetrahydromethanopterin S-methyltransferase subunit D: mtrD (V7O59_03450); tetrahydromethanopterin S-methyltransferase subunit E: mtrE (V7O59_03445); tetrahydromethanopterin S-methyltransferase subunit G: mtrG (V7O59_03475).
(2S)-Lactyl-2-diphospho-5'-guanosine + 7,8-Didemethyl-8-hydroxy-5-deazariboflavin <=> Coenzyme F420-0. 7,8-Didemethyl-8-hydroxy-5-deazariboflavin + (2S)-Lactyl-2-diphospho-5'-guanosine <=> Coenzyme F420-0 + GMP (R09398, EC 2.7.8.28). Catalysed by LPPG:FO 2-phospho-L-lactate transferase: cofD (V7O59_03870).
3-Sulfopyruvate <=> Sulfoacetaldehyde. 3-Sulfopyruvate <=> Sulfoacetaldehyde + CO2 (R05774, EC 4.1.1.79). Catalysed by sulfopyruvate decarboxylase subunit alpha: comD (V7O59_03675).
Sulfate <=> Adenylyl sulfate. ATP + Sulfate <=> Diphosphate + Adenylyl sulfate (R00529, EC 2.7.7.4). Catalysed by sulfate adenylyltransferase subunit 2: cysD (V7O59_11925).
Sirohydrochlorin <=> Nickel-sirohydrochlorin. Sirohydrochlorin + Nickel(2+) <=> Nickel-sirohydrochlorin + 2 H+ (R11626, EC 4.99.1.11). Catalysed by sirohydrochlorin cobalto/nickelchelatase: cfbA (V7O59_00880).
Methanol <=> 2-(Methylthio)ethanesulfonate. Methanol + Coenzyme M <=> 2-(Methylthio)ethanesulfonate + H2O (R09098, EC 2.1.1.90). Catalysed by methanol---5-hydroxybenzimidazolylcobamide Co-methyltransferase: mtaB (V7O59_10325), mtaB (V7O59_13485).
Pyruvate <=> Phosphoenolpyruvate. ATP + Pyruvate <=> ADP + Phosphoenolpyruvate (R00200, EC 2.7.1.40). Catalysed by pyruvate kinase: pyk (V7O59_09430).
Enolpyruvoyl-2-diphospho-5'-guanosine + 7,8-Didemethyl-8-hydroxy-5-deazariboflavin <=> Dehydro coenzyme F420-0. Enolpyruvoyl-2-diphospho-5'-guanosine + 7,8-Didemethyl-8-hydroxy-5-deazariboflavin <=> GMP + Dehydro coenzyme F420-0 (R12648, EC 2.7.8.28). Catalysed by LPPG:FO 2-phospho-L-lactate transferase: cofD.
L-Glutamyl-tRNA(Glu) <=> (S)-4-Amino-5-oxopentanoate. L-Glutamyl-tRNA(Glu) + NADPH + H+ <=> (S)-4-Amino-5-oxopentanoate + tRNA(Glu) + NADP+ (R04109, EC 1.2.1.70). Catalysed by glutamyl-tRNA reductase: hemA (V7O59_02010).
Links Coenzyme M + 5-Methyl-H4SPT and 2-(Methylthio)ethanesulfonate + Tetrahydrosarcinapterin. 5-Methyl-H4SPT + Coenzyme M + 2 Sodium cation(side 1) <=> Tetrahydrosarcinapterin + 2-(Methylthio)ethanesulfonate + 2 Sodium cation(side 2) (R12291, EC 7.2.1.4). Catalysed by tetrahydromethanopterin S-methyltransferase subunit A: mtrA; tetrahydromethanopterin S-methyltransferase subunit C: mtrC; tetrahydromethanopterin S-methyltransferase subunit D: mtrD; tetrahydromethanopterin S-methyltransferase subunit E: mtrE; tetrahydromethanopterin S-methyltransferase subunit G: mtrG.
O-Phospho-L-serine <=> L-Serine. O-Phospho-L-serine + H2O <=> L-Serine + Orthophosphate (R00582, EC 3.1.3.3). Catalysed by phosphoserine phosphatase: serB (V7O59_07315).
2,3,4,5-Tetrahydrodipicolinate <=> (2S,4S)-4-Hydroxy-2,3,4,5-tetrahydrodipicolinate. 2,3,4,5-Tetrahydrodipicolinate + NAD+ + H2O <=> (2S,4S)-4-Hydroxy-2,3,4,5-tetrahydrodipicolinate + NADH + H+ (R04198, EC 1.17.1.8). Catalysed by 4-hydroxy-tetrahydrodipicolinate reductase: dapB (V7O59_07645).
2,3,4,5-Tetrahydrodipicolinate <=> (2S,4S)-4-Hydroxy-2,3,4,5-tetrahydrodipicolinate. 2,3,4,5-Tetrahydrodipicolinate + NADP+ + H2O <=> (2S,4S)-4-Hydroxy-2,3,4,5-tetrahydrodipicolinate + NADPH + H+ (R04199, EC 1.17.1.8). Catalysed by 4-hydroxy-tetrahydrodipicolinate reductase: dapB.

## Modules complete in this genome
Methanogenesis, CO2 => methane (M00567)
